# Cardiolipin Biosynthesis CL(a-13:0/i-13:0/i-21:0/i-21:0)[rac] (SMP0472589, PW493507)

Organism: Mus musculus
Category: Metabolite Pathway / Metabolic
Propagated by homology from PW387557

## Summary
Cardiolipin (CL) is an important component of the inner mitochondrial membrane where it constitutes about 20% of the total lipid composition. It is essential for the optimal function of numerous enzymes that are involved in mitochondrial energy metabolism (Wikipedia). Cardiolipin biosynthesis occurs mainly in the mitochondria, but there also exists an alternative synthesis route for CDP-diacylglycerol that takes place in the endoplasmic reticulum. This second route may supplement this pathway. All membrane-localized enzymes are coloured dark green in the image. First, dihydroxyacetone phosphate (or glycerone phosphate) from glycolysis is used by the cytosolic enzyme glycerol-3-phosphate dehydrogenase [NAD(+)] to synthesize sn-glycerol 3-phosphate. Second, the mitochondrial outer membrane enzyme glycerol-3-phosphate acyltransferase esterifies an acyl-group to the sn-1 position of sn-glycerol 3-phosphate to form 1-acyl-sn-glycerol 3-phosphate (lysophosphatidic acid or LPA). Third, the enzyme 1-acyl-sn-glycerol-3-phosphate acyltransferase converts LPA into phosphatidic acid (PA or 1,2-diacyl-sn-glycerol 3-phosphate) by esterifying an acyl-group to the sn-2 position of the glycerol backbone. PA is then transferred to the inner mitochondrial membrane to continue cardiolipin synthesis. Fourth, magnesium-dependent phosphatidate cytidylyltransferase catalyzes the conversion of PA into CDP-diacylglycerol. Fifth, CDP-diacylglycerol--glycerol-3-phosphate 3-phosphatidyltransferase synthesizes phosphatidylglycerophosphate (PGP). Sixth, phosphatidylglycerophosphatase and protein-tyrosine phosphatase dephosphorylates PGP to form phosphatidylglycerol (PG). Last, cardiolipin synthase catalyzes the synthesis of cardiolipin by transferring a phosphatidyl group from a second CDP-diacylglycerol to PG. It requires a divalent metal cation cofactor.

## Reactions among these elements
1. Dihydroxyacetone phosphate + NADH => Glycerol 3-phosphate + NAD; catalysed by Glycerol-3-phosphate dehydrogenase [NAD(+)], cytoplasmic (Gpd1)
2. Anteisotridecanoyl-CoA + Glycerol 3-phosphate => Coenzyme A + LysoPA(a-13:0/0:0); catalysed by Glycerol-3-phosphate acyltransferase
3. LysoPA(a-13:0/0:0) + Isotridecanoyl-CoA => PA(a-13:0/i-13:0) + Coenzyme A; catalysed by 1-Acyl-sn-glycerol-3-phosphate acyltransferase epsilon
4. Cytidine triphosphate + PA(a-13:0/i-13:0) => Pyrophosphate + CDP-DG(a-13:0/i-13:0); catalysed by Phosphatidate cytidylyltransferase 2
5. CDP-DG(a-13:0/i-13:0) + Glycerol 3-phosphate => PGP(a-13:0/i-13:0) + Cytidine monophosphate; catalysed by CDP-diacylglycerol--glycerol-3-phosphate 3-phosphatidyltransferase, mitochondrial

## Proteins
Glycerol-3-phosphate dehydrogenase [NAD(+)], cytoplasmic (Gpd1, P13707); Glycerol-3-phosphate dehydrogenase [NAD(+)], cytoplasmic (Gpd1, Q5DTS5); 1-Acyl-sn-glycerol-3-phosphate acyltransferase epsilon (Agpat5, Q9D1E8); 1-acyl-sn-glycerol-3-phosphate acyltransferase epsilon (Agpat5, Q8CGN6); Phosphatidate cytidylyltransferase 2 (Cds2, Q99L43); Phosphatidate cytidylyltransferase 2 (Cds2, Q6NSU1); CDP-diacylglycerol--glycerol-3-phosphate 3-phosphatidyltransferase, mitochondrial (Pgs1, Q8BHF7); CDP-diacylglycerol--glycerol-3-phosphate 3-phosphatidyltransferase, mitochondrial (Pgs1, Q8R4R7); Phosphatidylglycerophosphatase and protein-tyrosine phosphatase 1 (Ptpmt1, Q66GT5); Phosphatidylglycerophosphatase and protein-tyrosine phosphatase 1 (Ptpmt1, Q9D622); Glycerol-3-phosphate acyltransferase; Cardiolipin synthase

## Genes in the diagram
Gpam, Crls1

## Metabolites
Anteisotridecanoyl-CoA; CDP-DG(a-13:0/i-13:0); CDP-DG(i-21:0/i-21:0); Coenzyme A; Cytidine monophosphate; Cytidine triphosphate; Dihydroxyacetone phosphate; Glycerol 3-phosphate; Hydrogen Ion; Isotridecanoyl-CoA; LysoPA(a-13:0/0:0); NAD; NADH; PA(a-13:0/i-13:0); PG(16:0/16:0); PGP(a-13:0/i-13:0); Phosphate; Pyrophosphate; Water

## References
PMID 3027100, PMID 3755721, PMID 3015943, PMID 1721057, PMID 16682971, PMID 16141072